Nucleotide Salvage Pathway in Escherichia coli str. K-12 substr. MG1655
Subsystem of reducedModel-iJO-EX_glc(e)-aerobic (zakandrewking/optSwap), a genome-scale metabolic model of Escherichia coli str. K-12 substr. MG1655. It holds 114 reactions and 72 genes.

1. adenylate kinase, EC 2.7.4.3
   AMP + ATP <=> 2 ADP  (cytosol)
   Genes: adk [b0474]

2. adentylate kinase (GTP), EC 2.7.4.10, 2.7.4.4
   AMP + GTP <=> ADP + GDP  (cytosol)
   Genes: adk [b0474]

3. adenylate cyclase, EC 4.6.1.1
   ATP => cAMP + Diphosphate  (cytosol)
   Genes: cyaA [b3806]

4. 3',5'-cyclic-nucleotide phosphodiesterase, EC 3.1.4.17, 3.1.4.53
   cAMP + H2O => AMP + H+  (cytosol)
   Genes: dosP [b1489]

5. ADPribose diphosphatase, EC 3.6.1.13
   ADPribose + H2O => AMP + 2 H+ + alpha-D-Ribose 5-phosphate  (cytosol)
   Genes: nudE [b3397] or nudF [b3034]

6. AMP nucleosidase, EC 3.2.2.4
   AMP + H2O => Adenine + alpha-D-Ribose 5-phosphate  (cytosol)
   Genes: amn [b1982]

7. adenine deaminase, EC 3.5.4.2
   Adenine + H+ + H2O => Hypoxanthine + Ammonium  (cytosol)
   Genes: adeD [b3665]

8. hypoxanthine dehydrogenase, EC 1.17.1.4
   H2O + Hypoxanthine + NAD+ => H+ + NADH + Xanthine  (cytosol)
   Genes: xdhA [b2866] and xdhB [b2867] and xdhC [b2868]

9. purine-nucleoside phosphorylase (Xanthosine), EC 2.4.2.-, 2.4.2.1
   Phosphate + Xanthosine <=> alpha-D-Ribose 1-phosphate + Xanthine  (cytosol)
   Genes: xapA [b2407]

10. purine-nucleoside phosphorylase (Adenosine), EC 2.4.2.1
   Adenosine + Phosphate <=> Adenine + alpha-D-Ribose 1-phosphate  (cytosol)
   Genes: deoD [b4384]

11. adenine phosphoribosyltransferase, EC 2.4.2.7, 2.4.2.8
   Adenine + 5-Phospho-alpha-D-ribose 1-diphosphate => AMP + Diphosphate  (cytosol)
   Genes: apt [b0469]

12. purine-nucleoside phosphorylase (Deoxyadenosine), EC 2.4.2.1
   Deoxyadenosine + Phosphate <=> 2-Deoxy-D-ribose 1-phosphate + Adenine  (cytosol)
   Genes: deoD [b4384]

13. deoxyuridine phosphorylase, EC 2.4.2.1, 2.4.2.2, 2.4.2.3
   Deoxyuridine + Phosphate <=> 2-Deoxy-D-ribose 1-phosphate + Uracil  (cytosol)
   Genes: deoA [b4382] or deoD [b4384]

14. pyrimidine-nucleoside phosphorylase (uracil), EC 2.4.2.2, 2.4.2.3
   Phosphate + Uridine <=> alpha-D-Ribose 1-phosphate + Uracil  (cytosol)
   Genes: udp [b3831]

15. purine-nucleoside phosphorylase (Guanosine), EC 2.4.2.1, 2.4.2.15
   Guanosine + Phosphate <=> Guanine + alpha-D-Ribose 1-phosphate  (cytosol)
   Genes: xapA [b2407] or deoD [b4384]

16. guanine deaminase, EC 3.5.4.3
   Guanine + H+ + H2O => Ammonium + Xanthine  (cytosol)
   Genes: guaD [b2883]

17. xanthine dehydrogenase, EC 1.17.1.4
   H2O + NAD+ + Xanthine => H+ + NADH + Urate  (cytosol)
   Genes: xdhA [b2866] and xdhB [b2867] and xdhC [b2868]

18. xanthine phosphoribosyltransferase, EC 2.4.2.22, 2.4.2.8
   5-Phospho-alpha-D-ribose 1-diphosphate + Xanthine => Diphosphate + Xanthosine 5'-phosphate  (cytosol)
   Genes: gpt [b0238]

19. 5'-nucleotidase (XMP), EC 3.1.3.5
   H2O + Xanthosine 5'-phosphate => Phosphate + Xanthosine  (cytosol)
   Genes: umpG [b2744]

20. Xanthosine hydrolase, EC 3.2.2.1
   H2O + Xanthosine => D-Ribose + Xanthine  (cytosol)
   Genes: rihC [b0030]

21. guanine phosphoribosyltransferase, EC 2.4.2.22, 2.4.2.7, 2.4.2.8
   Guanine + 5-Phospho-alpha-D-ribose 1-diphosphate => GMP + Diphosphate  (cytosol)
   Genes: gpt [b0238] or hpt [b0125]

22. guanylate kinase (GMP:ATP), EC 2.7.4.8
   ATP + GMP => ADP + GDP  (cytosol)
   Genes: gmk [b3648]

23. 5'-nucleotidase (GMP), EC 3.1.3.5
   GMP + H2O => Guanosine + Phosphate  (cytosol)
   Genes: umpG [b2744]

24. guanosine kinase, EC 2.7.1.73
   ATP + Guanosine => ADP + GMP + H+  (cytosol)
   Genes: gsk [b0477]

25. purine-nucleoside phosphorylase (Inosine), EC 2.4.2.1, 2.4.2.15
   Inosine + Phosphate <=> Hypoxanthine + alpha-D-Ribose 1-phosphate  (cytosol)
   Genes: xapA [b2407] or deoD [b4384]

26. hypoxanthine phosphoribosyltransferase (Hypoxanthine), EC 2.4.2.8
   Hypoxanthine + 5-Phospho-alpha-D-ribose 1-diphosphate => IMP + Diphosphate  (cytosol)
   Genes: gpt [b0238] or hpt [b0125]

27. 5'-nucleotidase (IMP), EC 3.1.3.5, 3.1.3.99
   H2O + IMP => Inosine + Phosphate  (cytosol)
   Genes: umpG [b2744]

28. Inosine hydrolase, EC 3.2.2.1, 3.2.2.2, 3.2.2.8
   H2O + Inosine => Hypoxanthine + D-Ribose  (cytosol)
   Genes: rihC [b0030]

29. insosine kinase, EC 2.7.1.73
   ATP + Inosine => ADP + H+ + IMP  (cytosol)
   Genes: gsk [b0477]

30. pyrimidine oxygenase
   H+ + NADH + O2 + Uracil => NAD+ + Ureidoacrylate peracid  (cytosol)
   Genes: rutA [b1012] and rutF [b1007]

31. peroxyureidoacrylate hydrolase, EC 3.5.1.110
   H2O + Ureidoacrylate peracid => Carbamate + H+ + Peroxyaminoacrylate  (cytosol)
   Genes: rutB [b1011]

32. carbamate deaminase, EC 3.5.1.110, 4.2.1.104
   Carbamate + 2 H+ => CO2 + Ammonium  (cytosol)
   Genes: none (spontaneous)

33. peroxyaminoacrylate reductase
   NADH + Peroxyaminoacrylate => 3-Aminoacrylate + H2O + NAD+  (cytosol)
   Genes: rutC [b1010]

34. 3-aminoacrylate hydrolase, EC 3.5.1.-
   3-Aminoacrylate + H+ + H2O => Malonate semialdehyde + Ammonium  (cytosol)
   Genes: rutD [b1009]

35. malonic semialdehyde reductase, EC 1.1.1.-, 1.1.1.298
   H+ + Malonate semialdehyde + NADPH => 3-Hydroxypropanoate + NADP+  (cytosol)
   Genes: rutE [b1008] or ydfG [b1539]

36. uracil phosphoribosyltransferase, EC 2.4.2.9
   5-Phospho-alpha-D-ribose 1-diphosphate + Uracil => Diphosphate + UMP  (cytosol)
   Genes: upp [b2498]

37. 5'-nucleotidase (UMP), EC 3.1.3.5
   H2O + UMP => Phosphate + Uridine  (cytosol)
   Genes: umpG [b2744] or yjjG [b4374]

38. uridine kinase (GTP:Uridine), EC 2.7.1.48
   GTP + Uridine => GDP + H+ + UMP  (cytosol)
   Genes: udk [b2066]

39. UMP kinase, EC 2.7.4.14, 2.7.4.22, 2.7.4.4
   ATP + UMP => ADP + UDP  (cytosol)
   Genes: cmk [b0910] or pyrH [b0171]

40. Ap4A synthetase, EC 2.7.7
   2 ATP + H+ => P1,P4-Bis(5'-adenosyl) tetraphosphate + Diphosphate  (cytosol)
   Genes: lysU [b4129]

41. Ap4A hydrolase, EC 3.6.1.41
   P1,P4-Bis(5'-adenosyl) tetraphosphate + H2O => 2 ADP + 2 H+  (cytosol)
   Genes: apaH [b0049]

42. ATP amine hydrolysis (spontaneous), EC 3.5.4.17, 3.5.4.18
   ATP + H+ + H2O => ITP + Ammonium  (cytosol)
   Genes: none (spontaneous)

43. nucleoside-triphosphatase (ITP), EC 3.6.1, 3.6.1.5
   H2O + ITP => H+ + IDP + Phosphate  (cytosol)
   Genes: rsgA [b4161] or yjjX [b4394]

44. adentylate kinase (ITP)
   ADP + IDP => AMP + ITP  (cytosol)
   Genes: adk [b0474]

45. Nucleoside triphosphate pyrophosphorylase (itp), EC 3.6.1.-, 3.6.1.8, 3.6.1.9
   H2O + ITP => H+ + IMP + Diphosphate  (cytosol)
   Genes: rdgB [b2954]

46. CMP nucleosidase, EC 3.2.2.10
   CMP + H2O => Cytosine + alpha-D-Ribose 5-phosphate  (cytosol)

47. Cytosine deaminase, EC 3.5.4.1
   Cytosine + H+ + H2O => Ammonium + Uracil  (cytosol)
   Genes: codA [b0337]

48. cytidylate kinase (CMP), EC 2.7.4.14, 2.7.4.25
   ATP + CMP <=> ADP + CDP  (cytosol)
   Genes: cmk [b0910]

49. nucleoside-diphosphate kinase (ATP:CDP), EC 2.7.4.6
   ATP + CDP <=> ADP + CTP  (cytosol)
   Genes: ndk [b2518] or adk [b0474]

50. nucleoside-triphosphatase (CTP), EC 3.6.1.15, 3.6.1.5
   CTP + H2O => CDP + H+ + Phosphate  (cytosol)
   Genes: rsgA [b4161]

51. ribonucleoside-diphosphate reductase (CDP), EC 1.17.4.1
   CDP + Reduced thioredoxin => dCDP + H2O + Oxidized thioredoxin  (cytosol)
   Genes: ((nrdA [b2234] and nrdB [b2235]) and trxA [b3781]) or ((nrdA [b2234] and nrdB [b2235]) and trxC [b2582])

52. cytidylate kinase (dCMP), EC 2.7.4.13, 2.7.4.14, 2.7.4.25
   ATP + dCMP <=> ADP + dCDP  (cytosol)
   Genes: cmk [b0910]

53. nucleoside-diphosphate kinase (ATP:dCDP), EC 2.7.4.6
   ATP + dCDP <=> ADP + dCTP  (cytosol)
   Genes: adk [b0474] or ndk [b2518]

54. dCTP deaminase, EC 3.5.4.13
   dCTP + H+ + H2O => dUTP + Ammonium  (cytosol)
   Genes: dcd [b2065]

55. dUTP diphosphatase, EC 3.6.1.-, 3.6.1.23, 3.6.1.9
   dUTP + H2O => dUMP + H+ + Diphosphate  (cytosol)
   Genes: dut [b3640] or nudI [b2251]

56. 5'-nucleotidase (dUMP), EC 3.1.3.5, 3.1.3.89
   dUMP + H2O => Deoxyuridine + Phosphate  (cytosol)
   Genes: yfbR [b2291] or umpG [b2744] or yjjG [b4374]

57. deoxyuridine kinase (ATP:Deoxyuridine), EC 2.7.1.145, 2.7.1.21
   ATP + Deoxyuridine => ADP + dUMP + H+  (cytosol)
   Genes: tdk [b1238]

58. thymidylate synthase, EC 2.1.1.45
   dUMP + 5,10-Methylenetetrahydrofolate => 7,8-Dihydrofolate + dTMP  (cytosol)
   Genes: thyA [b2827]

59. dTMP kinase, EC 2.7.4.12, 2.7.4.13, 2.7.4.9
   ATP + dTMP => ADP + dTDP  (cytosol)
   Genes: tmk [b1098]

60. nucleoside-diphosphate kinase (ATP:dTDP), EC 2.7.4.6
   ATP + dTDP => ADP + dTTP  (cytosol)
   Genes: adk [b0474] or ndk [b2518]

61. Nucleoside triphosphate pyrophosphorylase (dttp), EC 3.6.1.19, 3.6.1.9
   dTTP + H2O => dTMP + H+ + Diphosphate  (cytosol)
   Genes: mazG [b2781] or nudI [b2251]

62. 5'-nucleotidase (dTMP), EC 3.1.3.35, 3.1.3.5, 3.1.3.89
   dTMP + H2O => Phosphate + Thymidine  (cytosol)
   Genes: yfbR [b2291] or umpG [b2744] or yjjG [b4374]

63. thymidine kinase (ATP:thymidine), EC 2.7.1.145, 2.7.1.21
   ATP + Thymidine => ADP + dTMP + H+  (cytosol)
   Genes: tdk [b1238]

64. thymidine phosphorylase, EC 2.4.2.2, 2.4.2.4
   Phosphate + Thymidine => 2-Deoxy-D-ribose 1-phosphate + Thymine  (cytosol)
   Genes: deoA [b4382]

65. Nucleoside triphosphate pyrophosphorylase (dctp), EC 3.6.1.12, 3.6.1.65, 3.6.1.9
   dCTP + H2O => dCMP + H+ + Diphosphate  (cytosol)
   Genes: mazG [b2781] or nudI [b2251] or nudG [b1759]

66. 5'-nucleotidase (dCMP), EC 3.1.3.5, 3.1.3.89
   dCMP + H2O => Deoxycytidine + Phosphate  (cytosol)
   Genes: umpG [b2744] or yfbR [b2291]

67. deoxycytidine deaminase, EC 3.5.4.5
   Deoxycytidine + H+ + H2O => Deoxyuridine + Ammonium  (cytosol)
   Genes: cdd [b2143]

68. ribonucleoside-diphosphate reductase (CDP) (glutaredoxin)
   CDP + glutaredoxin (reduced) => dCDP + glutaredoxin (oxidized) + H2O  (cytosol)
   Genes: (grxA [b0849] and (nrdE [b2675] and nrdF [b2676])) or (grxC [b3610] and (nrdE [b2675] and nrdF [b2676])) or (grxD [b1654] and (nrdE [b2675] and nrdF [b2676])) or (grxB [b1064] and (nrdE [b2675] and nrdF [b2676]))

69. Nucleoside triphosphate pyrophosphorylase (ctp), EC 3.6.1.65, 3.6.1.8, 3.6.1.9
   CTP + H2O => CMP + H+ + Diphosphate  (cytosol)
   Genes: nudG [b1759] or mazG [b2781]

70. ribonucleoside-triphosphate reductase (CTP) (flavodoxin)
   CTP + 2 Flavodoxin reduced + 2 H+ => dCTP + 2 flavodoxin semi oxidized + H2O  (cytosol)
   Genes: (fldA [b0684] and fpr [b3924] and nrdD [b4238] and nrdG [b4237]) or (fldB [b2895] and fpr [b3924] and nrdD [b4238] and nrdG [b4237]) or (fldA [b0684] and nrdD [b4238]) or (fldB [b2895] and nrdD [b4238])

71. GTP amine hydrolysis (spontaneous)
   GTP + H+ + H2O => Ammonium + XTP  (cytosol)
   Genes: none (spontaneous)

72. Nucleoside triphosphate pyrophosphorylase (xtp), EC 3.6.1.-, 3.6.1.66
   H2O + XTP => H+ + Diphosphate + Xanthosine 5'-phosphate  (cytosol)
   Genes: rdgB [b2954]

73. guanylate cyclase, EC 4.6.1.1, 4.6.1.2
   GTP => 3',5'-Cyclic GMP + Diphosphate  (cytosol)

74. 3',5'-cyclic-nucleotide phosphodiesterase, EC 3.1.4.17, 3.1.4.35
   3',5'-Cyclic GMP + H2O => GMP + H+  (cytosol)
   Genes: dosP [b1489]

75. nucleoside-diphosphate kinase (ATP:GDP), EC 2.7.4.6
   ATP + GDP <=> ADP + GTP  (cytosol)
   Genes: adk [b0474] or ndk [b2518]

76. nucleoside-diphosphate kinase (ATP:UDP), EC 2.7.4.6
   ATP + UDP => ADP + UTP  (cytosol)
   Genes: adk [b0474] or ndk [b2518]

77. Nucleoside triphosphate pyrophosphorylase (utp), EC 3.6.1.8, 3.6.1.9
   H2O + UTP => H+ + Diphosphate + UMP  (cytosol)
   Genes: mazG [b2781]

78. ribonucleoside-triphosphate reductase (UTP) (flavodoxin)
   2 Flavodoxin reduced + 2 H+ + UTP => dUTP + 2 flavodoxin semi oxidized + H2O  (cytosol)
   Genes: (fldA [b0684] and fpr [b3924] and nrdD [b4238] and nrdG [b4237]) or (fldB [b2895] and fpr [b3924] and nrdD [b4238] and nrdG [b4237]) or (fldA [b0684] and nrdD [b4238]) or (fldB [b2895] and nrdD [b4238])

79. nicotinate-nucleotide adenylyltransferase, EC 2.7.7.1, 2.7.7.18
   ATP + H+ + Nicotinate D-ribonucleotide => Deamino-NAD+ + Diphosphate  (cytosol)
   Genes: nadD [b0639]

80. 5'-nucleotidase (CMP), EC 3.1.3.5, 3.1.3.91
   CMP + H2O => Cytidine + Phosphate  (cytosol)
   Genes: umpG [b2744]

81. cytidine deaminase, EC 3.5.4.5
   Cytidine + H+ + H2O => Ammonium + Uridine  (cytosol)
   Genes: cdd [b2143]

82. cytidine kinase (GTP), EC 2.7.1.213, 2.7.1.48
   Cytidine + GTP => CMP + GDP + H+  (cytosol)
   Genes: udk [b2066]

83. 5'-nucleotidase (AMP), EC 3.1.3.5
   AMP + H2O => Adenosine + Phosphate  (cytosol)
   Genes: umpG [b2744]

84. Adenosine deaminase, EC 3.5.4.4
   Adenosine + H+ + H2O => Inosine + Ammonium  (cytosol)
   Genes: add [b1623]

85. adenosine kinase, EC 2.7.1.20, 2.7.1.74
   Adenosine + ATP => ADP + AMP + H+  (cytosol)
   Genes: adk [b0474]

86. nucleoside-triphosphatase (ATP), EC 3.6.1.15, 3.6.1.3, 3.6.1.5
   ATP + H2O => ADP + H+ + Phosphate  (cytosol)
   Genes: hscC [b0650] or rsgA [b4161]

87. nucleoside-triphosphatase (GTP), EC 3.6.1.15, 3.6.1.5, 3.6.5.1
   GTP + H2O => GDP + H+ + Phosphate  (cytosol)
   Genes: rsgA [b4161]

88. Nucleoside triphosphate pyrophosphorylase (gtp), EC 3.6.1.-, 3.6.1.8, 3.6.1.9
   GTP + H2O => GMP + H+ + Diphosphate  (cytosol)
   Genes: mutT [b0099] or mazG [b2781]

89. Nucleoside triphosphate pyrophosphorylase (atp), EC 3.6.1.8, 3.6.1.9
   ATP + H2O => AMP + H+ + Diphosphate  (cytosol)
   Genes: mazG [b2781]

90. Nucleoside triphosphate tripolyhydrolase
   GTP + H2O => Guanosine + Inorganic triphosphate  (cytosol)
   Genes: dgt [b0160]

91. ribonucleoside-diphosphate reductase (ADP), EC 1.17.4.1
   ADP + Reduced thioredoxin => dADP + H2O + Oxidized thioredoxin  (cytosol)
   Genes: ((nrdA [b2234] and nrdB [b2235]) and trxC [b2582]) or ((nrdA [b2234] and nrdB [b2235]) and trxA [b3781])

92. deoxyadenylate kinase, EC 2.7.4.11, 2.7.4.13, 2.7.4.3
   ATP + dAMP <=> ADP + dADP  (cytosol)
   Genes: adk [b0474]

93. nucleoside-diphosphate kinase (ATP:dADP), EC 2.7.4.6
   ATP + dADP <=> ADP + dATP  (cytosol)
   Genes: adk [b0474] or ndk [b2518]

94. dATP amine hydrolysis (spontaneous)
   dATP + H+ + H2O => dITP + Ammonium  (cytosol)
   Genes: none (spontaneous)

95. Nucleoside triphosphate pyrophosphorylase (ditp), EC 3.6.1.-, 3.6.1.66
   dITP + H2O => dIMP + H+ + Diphosphate  (cytosol)
   Genes: rdgB [b2954]

96. 5'-nucleotidase (dIMP)
   dIMP + H2O => Deoxyinosine + Phosphate  (cytosol)
   Genes: yfbR [b2291] or umpG [b2744]

97. purine-nucleoside phosphorylase (Deoxyinosine), EC 2.4.2.1, 2.4.2.4
   Deoxyinosine + Phosphate => 2-Deoxy-D-ribose 1-phosphate + Hypoxanthine  (cytosol)
   Genes: xapA [b2407] or deoD [b4384]

98. Nucleoside triphosphate pyrophosphorylase (datp), EC 3.6.1.19, 3.6.1.9
   dATP + H2O => dAMP + H+ + Diphosphate  (cytosol)
   Genes: mazG [b2781] or nudB [b1865]

99. 5'-nucleotidase (dAMP), EC 3.1.3.5, 3.1.3.89
   dAMP + H2O => Deoxyadenosine + Phosphate  (cytosol)
   Genes: yfbR [b2291] or umpG [b2744]

100. Deoxyadenosine deaminase, EC 3.5.4.4
   Deoxyadenosine + H+ + H2O => Deoxyinosine + Ammonium  (cytosol)
   Genes: add [b1623]

101. ribonucleoside-diphosphate reductase (ADP) (glutaredoxin)
   ADP + glutaredoxin (reduced) => dADP + glutaredoxin (oxidized) + H2O  (cytosol)
   Genes: (grxB [b1064] and (nrdE [b2675] and nrdF [b2676])) or (grxC [b3610] and (nrdE [b2675] and nrdF [b2676])) or (grxD [b1654] and (nrdE [b2675] and nrdF [b2676])) or (grxA [b0849] and (nrdE [b2675] and nrdF [b2676]))

102. ribonucleoside-diphosphate reductase (GDP), EC 1.17.4.1
   GDP + Reduced thioredoxin => dGDP + H2O + Oxidized thioredoxin  (cytosol)
   Genes: ((nrdA [b2234] and nrdB [b2235]) and trxA [b3781]) or ((nrdA [b2234] and nrdB [b2235]) and trxC [b2582])

103. deoxyguanylate kinase (dGMP:ATP), EC 2.7.4.12, 2.7.4.13, 2.7.4.8
   ATP + dGMP <=> ADP + dGDP  (cytosol)
   Genes: gmk [b3648]

104. nucleoside-diphosphate kinase (ATP:dGDP), EC 2.7.4.6
   ATP + dGDP <=> ADP + dGTP  (cytosol)
   Genes: adk [b0474] or ndk [b2518]

105. Nucleoside triphosphate pyrophosphorylase (dgtp), EC 3.6.1.-, 3.6.1.19, 3.6.1.9
   dGTP + H2O => dGMP + H+ + Diphosphate  (cytosol)
   Genes: mutT [b0099] or mazG [b2781]

106. 5'-nucleotidase (dGMP), EC 3.1.3.5, 3.1.3.89
   dGMP + H2O => Deoxyguanosine + Phosphate  (cytosol)
   Genes: yfbR [b2291] or umpG [b2744]

107. purine-nucleoside phosphorylase (Deoxyguanosine), EC 2.4.2.1, 2.4.2.4
   Deoxyguanosine + Phosphate => 2-Deoxy-D-ribose 1-phosphate + Guanine  (cytosol)
   Genes: xapA [b2407] or deoD [b4384]

108. Nucleoside triphosphate tripolyhydrolase, EC 3.1.5.1
   dGTP + H2O => Deoxyguanosine + Inorganic triphosphate  (cytosol)
   Genes: dgt [b0160]

109. ribonucleoside-diphosphate reductase (GDP) (glutaredoxin)
   GDP + glutaredoxin (reduced) => dGDP + glutaredoxin (oxidized) + H2O  (cytosol)
   Genes: (grxA [b0849] and (nrdE [b2675] and nrdF [b2676])) or (grxC [b3610] and (nrdE [b2675] and nrdF [b2676])) or (grxB [b1064] and (nrdE [b2675] and nrdF [b2676])) or (grxD [b1654] and (nrdE [b2675] and nrdF [b2676]))

110. ribonucleoside-diphosphate reductase (UDP), EC 1.17.4.1
   Reduced thioredoxin + UDP => dUDP + H2O + Oxidized thioredoxin  (cytosol)
   Genes: ((nrdA [b2234] and nrdB [b2235]) and trxA [b3781]) or ((nrdA [b2234] and nrdB [b2235]) and trxC [b2582])

111. nucleoside-diphosphate kinase (ATP:dUDP), EC 2.7.4.6
   ATP + dUDP => ADP + dUTP  (cytosol)
   Genes: ndk [b2518] or adk [b0474]

112. ribonucleoside-diphosphate reductase (UDP) (glutaredoxin)
   glutaredoxin (reduced) + UDP => dUDP + glutaredoxin (oxidized) + H2O  (cytosol)
   Genes: (grxA [b0849] and (nrdE [b2675] and nrdF [b2676])) or (grxB [b1064] and (nrdE [b2675] and nrdF [b2676])) or (grxC [b3610] and (nrdE [b2675] and nrdF [b2676])) or (grxD [b1654] and (nrdE [b2675] and nrdF [b2676]))

113. ribonucleoside-triphosphate reductase (ATP) (flavodoxin)
   ATP + 2 Flavodoxin reduced + 2 H+ => dATP + 2 flavodoxin semi oxidized + H2O  (cytosol)
   Genes: (fldA [b0684] and fpr [b3924] and nrdD [b4238] and nrdG [b4237]) or (fldB [b2895] and fpr [b3924] and nrdD [b4238] and nrdG [b4237]) or (fldA [b0684] and nrdD [b4238]) or (fldB [b2895] and nrdD [b4238])

114. ribonucleoside-triphosphate reductase (GTP) (flavodoxin)
   2 Flavodoxin reduced + GTP + 2 H+ => dGTP + 2 flavodoxin semi oxidized + H2O  (cytosol)
   Genes: (fldA [b0684] and fpr [b3924] and nrdD [b4238] and nrdG [b4237]) or (fldB [b2895] and fpr [b3924] and nrdD [b4238] and nrdG [b4237]) or (fldA [b0684] and nrdD [b4238]) or (fldB [b2895] and nrdD [b4238])

Genes: rutD, add, adeD, adk, cyaA, nudE, nudF, apt, amn, apaH, lysU, codA, cdd, udk, cmk, dcd, gmk, tmk, tdk, deoA, deoD, dut, nudI, gsk, guaD, gpt, hpt, xdhA, xdhB, xdhC, rihC, rutE, ydfG, ndk, nadD, yfbR, umpG, yjjG, hscC, rsgA, yjjX, mutT, mazG, rdgB, nudG, nudB, dgt, dosP, rutC, xapA, udp, rutA, rutF, nrdA, nrdB, trxC, trxA, grxB, nrdE, nrdF, grxC, grxD, grxA, fldA, fpr, nrdD, nrdG, fldB, thyA, pyrH, upp, rutB